One subsystem of blankName (saracardoso/Metabolic_Models), a genome-scale metabolic model of Homo sapiens: 30 reactions and 32 genes.

reaction | equation | compartment | EC | gene rule | PMID
MAR08545 | arachidonate + O2 => 12(R)-HPETE | cytosol | 1.13.11.- | ALOX12B | -
MAR08546 | (13E)-11alpha-hydroxy-9,15-dioxoprost-13-enoate + H+ + NADPH <=> NADP+ + prostaglandin E1 | cytosol | - | DHRS4 or CBR1 or CBR3 | -
MAR08547 | H2O + leukotriene C4 => glycine + leukotriene F4 | cytosol | - | - | - Closed in the default model.
MAR08552 | H2O + LTD4 <=> glycine + leukotriene E4 | cytosol | - | - | -
MAR08549 | H2O + leukotriene F4 <=> glutamate + leukotriene E4 | cytosol | - | - | -
MAR08550 | GSH + leukotriene A4 => leukotriene C4 | endoplasmic reticulum | 4.4.1.20 | LTC4S | - Closed in the default model.
MAR08548 | H2O + leukotriene C4 => glutamate + LTD4 | endoplasmic reticulum | 2.3.2.2 | GGT5 or GGT1 or GGTLC2 or GGT7 or GGT2P or GGTLC1 or GGT6 | - Closed in the default model.
MAR08554 | arachidonate + H+ + NADPH + O2 => 12-hydroxy-arachidonate + H2O + NADP+ | endoplasmic reticulum | 1.14.14.1 | CYP2F1 | -
MAR08555 | arachidonate + H+ + NADPH + O2 => 18-hydroxy-arachidonate + H2O + NADP+ | endoplasmic reticulum | 1.14.14.1 | CYP4F8 | -
MAR08556 | arachidonate + H+ + NADPH + O2 => 10-HETE + H2O + NADP+ | endoplasmic reticulum | 1.14.14.1 | CYP4F12 | -
MAR08557 | arachidonate + H+ + NADPH + 2 O2 => H2O + NADP+ + prostaglandin H2 | cytosol | 1.14.99.1 | PTGS2 or PTGS1 | - Closed in the default model.
MAR08558 | arachidonate + H+ + NADPH + 2 O2 => H2O + NADP+ + prostaglandin H2 | endoplasmic reticulum | 1.14.99.1 | PTGS2 or PTGS1 | - Closed in the default model.
MAR08559 | prostaglandin D2 => prostaglandin H2 | endoplasmic reticulum | 5.3.99.2 | PTGDS or HPGDS | - Closed in the default model.
MAR08560 | prostaglandin E2 => prostaglandin H2 | endoplasmic reticulum | 5.3.99.3 | PTGES3 or PTGES2 or PTGES | - Closed in the default model.
MAR08561 | 20-OH-LTB4 + O2 => 20-COOH-LTB4 + H+ + H2O | endoplasmic reticulum | - | - | - Closed in the default model.
Cytochrome P450 Leukotriene B4 | 20-OH-LTB4 + NADPH + 1.5 O2 => 20-COOH-LTB4 + 2 H2O + NADP+ | endoplasmic reticulum | - | - | 11160764, 2172735, 3001504 Closed in the default model.
RE2078M | prostaglandin E2 => H2O + prostaglandin A2 | mitochondria | - | - | 10200320, 234423 Closed in the default model.
Long-Chain-Fatty-Acid- Coenzyme A Ligase | 6,7-dihydro-5-oxo-12-epi-LTB4 + ATP + CoA <=> 5-oxo-12(R)-hydroxy-eicosa-(8E,10E,14Z)-trienoyl-CoA + AMP + PPi | mitochondria | 6.2.1.3 | ACSL4 or ACSL3 or ACSL1 or ACSL6 or ACSL5 | 9784915
Long-Chain-Fatty-Acid- Coenzyme A Ligase | 6,7-dihydro-5-oxo-12-epi-LTB4 + ATP + CoA <=> 5-oxo-12(R)-hydroxy-eicosa-(8E,10E,14Z)-trienoyl-CoA + AMP + PPi | endoplasmic reticulum | 6.2.1.3 | ACSL4 or ACSL3 or SLC27A2 or ACSL1 or ACSL6 or ACSL5 | 9784915
Long-Chain-Fatty-Acid- Coenzyme A Ligase | 6,7-dihydro-5-oxo-12-epi-LTB4 + ATP + CoA <=> 5-oxo-12(R)-hydroxy-eicosa-(8E,10E,14Z)-trienoyl-CoA + AMP + PPi | peroxisome | 6.2.1.3 | ACSL4 or ACSL3 or SLC27A2 or ACSL1 or ACSL6 or ACSL5 | 9784915
RE3421R | prostaglandin J2 => delta-12-prostaglandin J2 | endoplasmic reticulum | - | - | 11786541, 8521498 Closed in the default model.
Leukotriene-B4 20-Monooxygenase | 10,11-dihydro-12-epi-LTB4 + H+ + NADPH + O2 => 20-OH-10,11-dihydro-LTB4 + H2O + NADP+ | cytosol | 1.14.13.30 | - | 8244977, 9862787 Closed in the default model.
Leukotriene-B4 20-Monooxygenase | H+ + NADPH + O2 + 10,11-dihydro-12-epi-LTB4 => 20-OH-10,11-dihydro-LTB4 + H2O + NADP+ | endoplasmic reticulum | 1.14.13.30 | CYP4F22 or CYP4F2 or CYP4F3 | 8244977, 9862787 Closed in the default model.
Long-Chain-Fatty-Acid- Coenzyme A Ligase | 10,11-dihydro-12-epi-LTB4 + ATP + CoA <=> 10,11-dihydro-LTB4-CoA + AMP + PPi | mitochondria | 6.2.1.3 | ACSL4 or ACSL3 or ACSL1 or ACSL6 or ACSL5 | 9784915
Long-Chain-Fatty-Acid- Coenzyme A Ligase | ATP + CoA + 10,11-dihydro-12-epi-LTB4 => 10,11-dihydro-LTB4-CoA + AMP + PPi | endoplasmic reticulum | 6.2.1.3 | ACSL4 or ACSL3 or SLC27A2 or ACSL1 or ACSL6 or ACSL5 | 9784915 Closed in the default model.
Long-Chain-Fatty-Acid- Coenzyme A Ligase | 10,11-dihydro-12-epi-LTB4 + ATP + CoA => 10,11-dihydro-LTB4-CoA + AMP + PPi | peroxisome | 6.2.1.3 | ACSL4 or ACSL3 or SLC27A2 or ACSL1 or ACSL6 or ACSL5 | 9784915 Closed in the default model.
RE3452C | 3 arachidonate + 5 H+ + 5 O2- => 3 12-peroxy-(5Z,8Z,10E,14Z)-eicosatetraenoate + 4 H2O | cytosol | - | - | 2123555
RE3490C | 15(S)-HPETE <=> 15(S)-HEPE + H2O | cytosol | 3.1.2.2 | - | 11034610
Formation of 15-Keto-Prostaglandin F2A | NAD+ + prostaglandin F2alpha <=> H+ + NADH + 15-Keto-Prostaglandin F2A | cytosol | 1.1.1.141, 1.1.1.196 | HPGD | 21962087
Formation of Thromboxane B2 | H2O + thromboxane A2 => thromboxane B2 | cytosol | - | - | 21962087 Closed in the default model.

Genes: ALOX12B, DHRS4, CBR1, CBR3, GGT5, GGT1, GGTLC2, GGT7, GGT2P, GGTLC1, GGT6, LTC4S, CYP2F1, CYP4F8, CYP4F12, PTGS2, PTGS1, PTGDS, HPGDS, PTGES3, PTGES2, PTGES, ACSL4, ACSL3, ACSL1, ACSL6, ACSL5, SLC27A2, CYP4F22, CYP4F2, CYP4F3, HPGD

Subsystem: Eicosanoid metabolism